Metabolic pathways - Zobellia laminariae (part 5 of 5)
KEGG pathway zla01100
Organism: Zobellia laminariae (Prokaryotes > Bacteria > Bacteroidota > Zobellia)
The steps and any description are KEGG's general ones. This genome's genes are matched to them by orthology.
Only part of this genome's gene assignments is listed here.

Further reactions
  NAD+ <=> Nicotinamide. NAD+ + Histone N6-acetyl-L-lysine + H2O <=> Nicotinamide + Histone-L-lysine + O-Acetyl-ADP-ribose + H+ (R10633, EC 2.3.1.286). Catalysed by NAD-dependent protein deacetylase/lipoamidase: Q5W13_17025.
  NAD+ <=> Nicotinamide. NAD+ + Protein N6-acetyl-L-lysine + H2O <=> Nicotinamide + Protein lysine + O-Acetyl-ADP-ribose + H+ (R10634, EC 2.3.1.286). Catalysed by NAD-dependent protein deacetylase/lipoamidase: Q5W13_17025.
  dGDP <=> dGTP. dGTP + Pyruvate <=> dGDP + Phosphoenolpyruvate (R01858, EC 2.7.1.40). Catalysed by pyruvate kinase: pyk.
  dGDP <=> dGMP. ATP + dGMP <=> ADP + dGDP (R02090, EC 2.7.4.8). Catalysed by guanylate kinase: gmk.
  dCDP <=> dCMP. ATP + dCMP <=> ADP + dCDP (R01665, EC 2.7.4.25). Catalysed by CMP/dCMP kinase: cmk.
  Links Enzyme N6-(lipoyl)lysine + 4-Methyl-2-oxopentanoate and [Dihydrolipoyllysine-residue (2-methylpropanoyl)transferase] S-(3-methylbutanoyl)dihydrolipoyllysine. 4-Methyl-2-oxopentanoate + Enzyme N6-(lipoyl)lysine <=> [Dihydrolipoyllysine-residue (2-methylpropanoyl)transferase] S-(3-methylbutanoyl)dihydrolipoyllysine + CO2 (R01702, EC 1.2.4.4). Catalysed by 2-oxoisovalerate dehydrogenase E1 component: Q5W13_19750.
  (Alginate)n <=> Oligouronide with 4-deoxy-alpha-L-erythro-hex-4-enopyranuronosyl group (R03706, EC 4.2.2.3). Catalysed by poly(beta-D-mannuronate) lyase: Q5W13_21210.
  L-Alanine <=> Pyruvate. L-Alanine + NAD+ + H2O <=> Pyruvate + Ammonia + NADH + H+ (R00396, EC 1.4.1.1). Catalysed by alanine dehydrogenase: Q5W13_14325, Q5W13_21440.
  L-Alanine <=> D-Alanine (R00401, EC 5.1.1.1). Catalysed by alanine racemase: alr (Q5W13_07520).
  4-Guanidinobutanamide <=> 4-Guanidinobutanoate. 4-Guanidinobutanamide + H2O <=> 4-Guanidinobutanoate + Ammonia (R03180, EC 3.5.1.4). Catalysed by amidase: Q5W13_06270.
  L-Arginine <=> D-Arginine (R00567, EC 5.1.1.10). Catalysed by amino-acid racemase: Q5W13_21320.
  Indole <=> L-Tryptophan. L-Serine + Indole <=> L-Tryptophan + H2O (R00674, EC 4.2.1.20). Catalysed by tryptophan synthase alpha chain: trpA; tryptophan synthase beta chain: trpB.
  Pyridoxal phosphate <=> Pyridoxamine phosphate. Pyridoxamine phosphate + H2O + Oxygen <=> Pyridoxal phosphate + Ammonia + Hydrogen peroxide (R00277, EC 1.4.3.5). Catalysed by pyridoxamine 5'-phosphate oxidase: pdxH, Q5W13_02580.
  D-Gluconic acid <=> D-Glucono-1,5-lactone. D-Glucono-1,5-lactone + H2O <=> D-Gluconic acid (R01519, EC 3.1.1.17). Catalysed by gluconolactonase: Q5W13_10945, Q5W13_14640.
  D-Glucono-1,5-lactone <=> D-Glucose. D-Glucose + Ubiquinone <=> D-Glucono-1,5-lactone + Ubiquinol (R06620, EC 1.1.5.2). Catalysed by quinoprotein glucose dehydrogenase: Q5W13_02460.
  D-Gluconic acid <=> 6-Phospho-D-gluconate. ATP + D-Gluconic acid <=> ADP + 6-Phospho-D-gluconate (R01737, EC 2.7.1.12). Catalysed by gluconokinase: Q5W13_13065, Q5W13_17385.
  2-Dehydro-3-deoxy-D-gluconate <=> (4S)-4,6-Dihydroxy-2,5-dioxohexanoate. 2-Dehydro-3-deoxy-D-gluconate + NAD+ <=> (4S)-4,6-Dihydroxy-2,5-dioxohexanoate + NADH + H+ (R01542, EC 1.1.1.127). Catalysed by 2-dehydro-3-deoxy-D-gluconate 5-dehydrogenase: Q5W13_17925.
  Thymidine <=> dTMP. ATP + Thymidine <=> ADP + dTMP (R01567, EC 2.7.1.21). Catalysed by thymidine kinase: Q5W13_07525.
  Thymidine <=> dTMP. dTMP + H2O <=> Thymidine + Orthophosphate (R01569, EC 3.1.3.5). Catalysed by 5'-nucleotidase: Q5W13_17305; 5'/3'-nucleotidase: surE.
  7,8-Diaminononanoate <=> 8-Amino-7-(carboxyamino)nonanoate. 7,8-Diaminononanoate + CO2 <=> 8-Amino-7-(carboxyamino)nonanoate (R12933, EC 6.3.3.3). Catalysed by dethiobiotin synthetase: bioD.
  3-Oxopimeloyl-CoA <=> Glutaryl-CoA. 3-Oxopimeloyl-CoA + CoA <=> Glutaryl-CoA + Acetyl-CoA (R05586, EC 2.3.1.16). Catalysed by acetyl-CoA acyltransferase: Q5W13_16705.
  Biotin <=> Biotinyl-5'-AMP. ATP + Biotin <=> Diphosphate + Biotinyl-5'-AMP (R01074, EC 6.3.4.15). Catalysed by BirA family transcriptional regulator, biotin operon repressor / biotin---[acetyl-CoA-carboxylase] ligase: Q5W13_03265.
  Biotinyl-5'-AMP <=> Holo-[carboxylase]. Biotinyl-5'-AMP + Apo-[carboxylase] <=> AMP + Holo-[carboxylase] (R05145, EC 6.3.4.15). Catalysed by BirA family transcriptional regulator, biotin operon repressor / biotin---[acetyl-CoA-carboxylase] ligase: Q5W13_03265.
  HCO3- <=> CO2. HCO3- + H+ <=> CO2 + H2O (R10092, EC 4.2.1.1). Catalysed by carbonic anhydrase: Q5W13_07415.
  Starch <=> alpha-D-Glucose. Starch + H2O <=> D-Glucose + Starch (R01790, EC 3.2.1.3). Catalysed by glucoamylase: Q5W13_01245.
  Maltose <=> D-Glucose. Maltose + H2O <=> 2 D-Glucose (R00028, EC 3.2.1.20). Catalysed by alpha-glucosidase: Q5W13_00085, Q5W13_01040.
  Maltose <=> D-Glucose. Maltose + Orthophosphate <=> D-Glucose + beta-D-Glucose 1-phosphate (R01555, EC 2.4.1.8). Catalysed by maltose phosphorylase: Q5W13_06145.
  4a-Hydroxytetrahydrobiopterin <=> Dihydrobiopterin. 4a-Hydroxytetrahydrobiopterin <=> Dihydrobiopterin + H2O (R04734, EC 4.2.1.96). Catalysed by 4a-hydroxytetrahydrobiopterin dehydratase: Q5W13_02070.
  Tetrahydrobiopterin <=> 7,8-Dihydrobiopterin. Tetrahydrobiopterin + NADP+ <=> 7,8-Dihydrobiopterin + NADPH + H+ (R11765, EC 1.5.1.3). Catalysed by dihydrofolate reductase: Q5W13_04290.
  Naringenin <=> Naringenin 7-O-beta-D-glucoside. Naringenin 7-O-beta-D-glucoside + H2O <=> Naringenin + beta-D-Glucose (R13081, EC 3.2.1.21). Catalysed by beta-glucosidase: Q5W13_03820.
  L-2,4-Diaminobutanoate <=> 1,3-Diaminopropane. L-2,4-Diaminobutanoate <=> 1,3-Diaminopropane + CO2 (R07650, EC 4.1.1.86). Catalysed by L-2,4-diaminobutyrate decarboxylase: Q5W13_20810.
  (S)-4-Hydroxymandelonitrile <=> Dhurrin. Dhurrin + H2O <=> (S)-4-Hydroxymandelonitrile + beta-D-Glucose (R10035, EC 3.2.1.21). Catalysed by beta-glucosidase: Q5W13_03820.
  L-Ribulose 5-phosphate <=> L-Ribulose. ATP + L-Ribulose <=> ADP + L-Ribulose 5-phosphate (R02439, EC 2.7.1.16). Catalysed by L-ribulokinase: Q5W13_09920.
  S-(Hydroxymethyl)glutathione <=> S-Formylglutathione. S-(Hydroxymethyl)glutathione + NAD+ <=> S-Formylglutathione + NADH + H+ (R06983, EC 1.1.1.284). Catalysed by S-(hydroxymethyl)glutathione dehydrogenase / alcohol dehydrogenase: Q5W13_17840.
  Methylamine <=> N-Methyl-L-glutamate. Methylamine + L-Glutamate <=> Ammonia + N-Methyl-L-glutamate (R01586, EC 2.1.1.21). Catalysed by methylamine---glutamate N-methyltransferase subunit C: Q5W13_23195.
  D-Galactaro-1,4-lactone <=> 5-Dehydro-4-deoxy-D-glucarate (R10847, EC 5.5.1.27). Catalysed by D-galactarolactone cycloisomerase: Q5W13_15625.
  Molybdoenzyme molybdenum cofactor <=> Guanylyl molybdenum cofactor. Molybdoenzyme molybdenum cofactor + GTP <=> Guanylyl molybdenum cofactor + Diphosphate (R11581, EC 2.7.7.77). Catalysed by molybdenum cofactor guanylyltransferase: Q5W13_24015.
  Molybdoenzyme molybdenum cofactor <=> Cytidylyl molybdenum cofactor. Molybdoenzyme molybdenum cofactor + CTP <=> Cytidylyl molybdenum cofactor + Diphosphate (R11582, EC 2.7.7.76). Catalysed by molybdenum cofactor cytidylyltransferase: Q5W13_20970.
  5-Oxoproline <=> L-Glutamate. ATP + 5-Oxoproline + 2 H2O <=> ADP + Orthophosphate + L-Glutamate (R00251, EC 3.5.2.9). Catalysed by 5-oxoprolinase (ATP-hydrolysing) subunit A: pxpA (Q5W13_22120).
  Propanoate <=> Propanoyl-CoA. ATP + Propanoate + CoA <=> AMP + Diphosphate + Propanoyl-CoA (R00925, EC 6.2.1.1). Catalysed by acetyl-CoA synthetase: acs.
  Propanoate <=> Propanoyl phosphate. ATP + Propanoate <=> ADP + Propanoyl phosphate (R01353, EC 2.7.2.1). Catalysed by acetate kinase: Q5W13_11495.
  D-Tagatose 6-phosphate <=> D-Tagatose 1,6-bisphosphate. D-Tagatose 6-phosphate + ATP <=> D-Tagatose 1,6-bisphosphate + ADP (R03236, EC 2.7.1.11). Catalysed by 6-phosphofructokinase 1: Q5W13_09785; 6-phosphofructokinase 2: Q5W13_01405; ATP-dependent phosphofructokinase / diphosphate-dependent phosphofructokinase: Q5W13_12985.
  D-Tagatose 6-phosphate <=> D-Tagatose 1,6-bisphosphate. CTP + D-Tagatose 6-phosphate <=> CDP + D-Tagatose 1,6-bisphosphate (R03237, EC 2.7.1.11). Catalysed by 6-phosphofructokinase 1: Q5W13_09785; 6-phosphofructokinase 2: Q5W13_01405.
  D-Tagatose 6-phosphate <=> D-Tagatose 1,6-bisphosphate. UTP + D-Tagatose 6-phosphate <=> UDP + D-Tagatose 1,6-bisphosphate (R03238, EC 2.7.1.11). Catalysed by 6-phosphofructokinase 1: Q5W13_09785; 6-phosphofructokinase 2: Q5W13_01405.
  D-Tagatose 6-phosphate <=> D-Tagatose 1,6-bisphosphate. ITP + D-Tagatose 6-phosphate <=> IDP + D-Tagatose 1,6-bisphosphate (R03239, EC 2.7.1.11). Catalysed by 6-phosphofructokinase 1: Q5W13_09785; 6-phosphofructokinase 2: Q5W13_01405.
  Putrescine <=> N-Acetylputrescine. Acetyl-CoA + Putrescine <=> CoA + N-Acetylputrescine (R01154, EC 2.3.1.57). Catalysed by diamine N-acetyltransferase: Q5W13_17215.
  N1-(3-Aminopropyl)agmatine <=> Spermidine. N1-(3-Aminopropyl)agmatine + H2O <=> Spermidine + Urea (R10347, EC 3.5.3.24). Catalysed by N1-aminopropylagmatine ureohydrolase: speB.
  3,4-Dihydroxymandelaldehyde <=> 3,4-Dihydroxyphenylethyleneglycol. 3,4-Dihydroxyphenylethyleneglycol + NAD+ <=> 3,4-Dihydroxymandelaldehyde + NADH + H+ (R04880, EC 1.1.1.1). Catalysed by S-(hydroxymethyl)glutathione dehydrogenase / alcohol dehydrogenase: Q5W13_17840.
  L-Glutamate 5-semialdehyde <=> L-Glutamate. L-Glutamate 5-semialdehyde + NAD+ + H2O <=> L-Glutamate + NADH + H+ (R00245, EC 1.2.1.88). Catalysed by 1-pyrroline-5-carboxylate dehydrogenase: pruA.
  2-Dehydro-3-deoxy-L-galactonate <=> (4S)-4,6-Dihydroxy-2,5-dioxohexanoate. 2-Dehydro-3-deoxy-L-galactonate + NAD+ <=> (4S)-4,6-Dihydroxy-2,5-dioxohexanoate + NADH + H+ (R11035, EC 1.1.1.389). Catalysed by 2-dehydro-3-deoxy-L-galactonate 5-dehydrogenase: Q5W13_17920.
  D-Galactose <=> D-Tagatose (R13545, EC 5.3.1.4). Catalysed by L-arabinose isomerase: araA.
  Lactose <=> alpha-D-Glucose + D-Galactose. Lactose + H2O <=> alpha-D-Glucose + D-Galactose (R01678, EC 3.2.1.23). Catalysed by beta-galactosidase: Q5W13_09455, Q5W13_17965, Q5W13_20075, Q5W13_24395, Q5W13_24445.
  Raffinose <=> Sucrose. Raffinose + H2O <=> D-Galactose + Sucrose (R01103, EC 3.2.1.22). Catalysed by alpha-galactosidase: Q5W13_06710.
  Melibiose <=> D-Glucose. Melibiose + H2O <=> D-Galactose + D-Glucose (R01101, EC 3.2.1.22). Catalysed by alpha-galactosidase: Q5W13_06710.
  D-Gal alpha 1->6D-Gal alpha 1->6D-Glucose <=> D-Galactose. D-Gal alpha 1->6D-Gal alpha 1->6D-Glucose + H2O <=> D-Galactose + Melibiose (R05549, EC 3.2.1.22). Catalysed by alpha-galactosidase: Q5W13_06710.
  Raffinose <=> Stachyose. Stachyose + H2O <=> Raffinose + D-Galactose (R03634, EC 3.2.1.22). Catalysed by alpha-galactosidase: Q5W13_06710.
  sn-Glycerol 3-phosphate <=> Glycerone phosphate. sn-Glycerol 3-phosphate + NAD+ <=> Glycerone phosphate + NADH + H+ (R00842, EC 1.1.1.94). Catalysed by glycerol-3-phosphate dehydrogenase (NAD(P)+): Q5W13_07210.
  sn-Glycerol 3-phosphate <=> Glycerone phosphate. sn-Glycerol 3-phosphate + NADP+ <=> Glycerone phosphate + NADPH + H+ (R00844, EC 1.1.1.94). Catalysed by glycerol-3-phosphate dehydrogenase (NAD(P)+): Q5W13_07210.
  sn-Glycerol 3-phosphate <=> Glycerone phosphate. sn-Glycerol 3-phosphate + FAD <=> Glycerone phosphate + FADH2 (R00848, EC 1.1.5.3). Catalysed by glycerol-3-phosphate dehydrogenase: Q5W13_07215.
  1-Organyl-2-lyso-sn-glycero-3-phosphocholine <=> 1-Radyl-2-acyl-sn-glycero-3-phosphocholine. 1-Radyl-2-acyl-sn-glycero-3-phosphocholine + H2O <=> 1-Organyl-2-lyso-sn-glycero-3-phosphocholine + Carboxylate (R07387, EC 3.1.1.4). Catalysed by phospholipase A1/A2: Q5W13_00335.
  1,2-Diacyl-sn-glycerol <=> Phosphatidate. ATP + 1,2-Diacyl-sn-glycerol <=> ADP + Phosphatidate (R02240, EC 2.7.1.107). Catalysed by diacylglycerol kinase (ATP): Q5W13_22220.
  N-Acetyl-D-glucosamine 6-phosphate <=> N-Acetylmuramic acid 6-phosphate. (R)-Lactate + N-Acetyl-D-glucosamine 6-phosphate <=> N-Acetylmuramic acid 6-phosphate + H2O (R08555, EC 4.2.1.126). Catalysed by N-acetylmuramic acid 6-phosphate etherase: murQ (Q5W13_23805).
  1-Aminocyclopropane-1-carboxylate <=> 2-Oxobutanoate. 1-Aminocyclopropane-1-carboxylate + H2O <=> 2-Oxobutanoate + Ammonia (R00997, EC 3.5.99.7). Catalysed by 1-aminocyclopropane-1-carboxylate deaminase: Q5W13_04785.
  Lactosylceramide <=> Globotriaosylceramide. H2O + Globotriaosylceramide <=> D-Galactose + Lactosylceramide (R05961, EC 3.2.1.22). Catalysed by alpha-galactosidase: Q5W13_06710.
  Globotriaosylceramide <=> Globoside. H2O + Globoside <=> N-Acetyl-D-galactosamine + Globotriaosylceramide (R05963, EC 3.2.1.52). Catalysed by hexosaminidase: Q5W13_14585.
  GM3 <=> GM2. GM2 + H2O <=> GM3 + N-Acetyl-D-galactosamine (R06004, EC 3.2.1.52). Catalysed by hexosaminidase: Q5W13_14585.
  5-Dehydro-4-deoxy-D-glucuronate <=> (4S)-4,6-Dihydroxy-2,5-dioxohexanoate (R04383, EC 5.3.1.17). Catalysed by 4-deoxy-L-threo-5-hexosulose-uronate ketol-isomerase: kduI (Q5W13_00945), kduI (Q5W13_23295).
  4-Deoxy-L-threo-hex-4-enopyranuronate <=> 5-Dehydro-4-deoxy-D-glucuronate (R13196, EC 4.2.99.25). Catalysed by unsaturated pyranuronate lyase: Q5W13_12305, Q5W13_13055, Q5W13_20740.
  Cardiolipin <=> Phosphatidylglycerol. 2 Phosphatidylglycerol <=> Cardiolipin + Glycerol (R07390, EC 2.7.8.-). Catalysed by cardiolipin synthase A/B: cls (Q5W13_01580), cls (Q5W13_16830).
  D-Glucose 6-phosphate <=> D-Glucose. ATP + D-Glucose <=> ADP + D-Glucose 6-phosphate (R00299, EC 2.7.1.2). Catalysed by glucokinase: glk.
  Lactosylceramide <=> Glucosylceramide. Lactosylceramide + H2O <=> Glucosylceramide + D-Galactose (R03355, EC 3.2.1.23). Catalysed by beta-galactosidase: Q5W13_09455, Q5W13_17965, Q5W13_20075, Q5W13_24395, Q5W13_24445.
  Lactosylceramide sulfate <=> Gangliotriaosylceramide-II3 sulfate. Gangliotriaosylceramide-II3 sulfate + H2O <=> Lactosylceramide sulfate + N-Acetyl-D-galactosamine (R12963, EC 3.2.1.52). Catalysed by hexosaminidase: Q5W13_14585.
  Cys-Gly <=> Glycine + L-Cysteine. Cys-Gly + H2O <=> L-Cysteine + Glycine (R00899, EC 3.4.11.2, 3.4.13.-). Catalysed by aminopeptidase N: Q5W13_14285, Q5W13_21545; dipeptidase D: pepD (Q5W13_07635).
  R-S-Cysteinylglycine <=> S-Substituted L-cysteine. R-S-Cysteinylglycine + H2O <=> S-Substituted L-cysteine + Glycine (R04951, EC 3.4.11.2, 3.4.13.-). Catalysed by aminopeptidase N: Q5W13_14285, Q5W13_21545; dipeptidase D: pepD.
  Glutathione disulfide <=> Glutathione. 2 Glutathione + NADP+ <=> Glutathione disulfide + NADPH + H+ (R00115, EC 1.8.1.7). Catalysed by glutathione reductase (NADPH): Q5W13_06625.
  Glutathione disulfide <=> Glutathione. Hydrogen peroxide + 2 Glutathione <=> Glutathione disulfide + 2 H2O (R00274, EC 1.11.1.9). Catalysed by glutathione peroxidase: Q5W13_19235.
  Nitroalkane <=> Nitrite. Ethylnitronate + Oxygen + Reduced FMN <=> Acetaldehyde + Nitrite + FMN + H2O (R00025, EC 1.13.12.16). Catalysed by nitronate monooxygenase: Q5W13_07165.
  (R)-Malate <=> Pyruvate. (R)-Malate + NAD+ <=> Pyruvate + CO2 + NADH + H+ (R00215, EC 1.1.1.83). Catalysed by tartrate dehydrogenase/decarboxylase / D-malate dehydrogenase: Q5W13_08125.
  4-Hydroxy-2-oxoglutarate <=> Glyoxylate. 4-Hydroxy-2-oxoglutarate <=> Pyruvate + Glyoxylate (R00470, EC 4.1.3.42). Catalysed by 2-dehydro-3-deoxyphosphogluconate aldolase / (4S)-4-hydroxy-2-oxoglutarate aldolase: Q5W13_12980, Q5W13_15600.
  L-Asparagine <=> L-Aspartate. L-Asparagine + H2O <=> L-Aspartate + Ammonia (R00485, EC 3.5.1.1). Catalysed by L-asparaginase: Q5W13_01975.
  L-Asparagine <=> L-Aspartate. ATP + L-Aspartate + L-Glutamine + H2O <=> AMP + Diphosphate + L-Asparagine + L-Glutamate (R00578, EC 6.3.5.4). Catalysed by asparagine synthase (glutamine-hydrolysing): asnB (Q5W13_13575), asnB (Q5W13_23520).
  ITP <=> IMP. ITP + H2O <=> IMP + Diphosphate (R00720, EC 3.6.1.66). Catalysed by XTP/dITP diphosphohydrolase: Q5W13_17050.
  ITP <=> IDP. ATP + IDP <=> ADP + ITP (R00722, EC 2.7.4.6). Catalysed by nucleoside-diphosphate kinase: Q5W13_23935.
  Ethanol <=> Acetaldehyde. Ethanol + NAD+ <=> Acetaldehyde + NADH + H+ (R00754, EC 1.1.1.1). Catalysed by S-(hydroxymethyl)glutathione dehydrogenase / alcohol dehydrogenase: Q5W13_17840.
  Mannitol <=> D-Fructose. Mannitol + NAD+ <=> D-Fructose + NADH + H+ (R00868, EC 1.1.1.67). Catalysed by mannitol 2-dehydrogenase: Q5W13_05130.
  Histamine <=> L-Histidine. L-Histidine <=> Histamine + CO2 (R01167, EC 4.1.1.22). Catalysed by histidine decarboxylase: Q5W13_19550.
  2-Oxosuccinamate <=> Oxaloacetate. 2-Oxosuccinamate + H2O <=> Oxaloacetate + Ammonia (R00348, EC 3.5.1.3). Catalysed by omega-amidase: Q5W13_06970.
  Acyl-[acyl-carrier protein] <=> trans-2,3-Dehydroacyl-[acyl-carrier protein]. Acyl-[acyl-carrier protein] + NADP+ <=> trans-2,3-Dehydroacyl-[acyl-carrier protein] + NADPH + H+ (R01404, EC 1.3.1.10). Catalysed by enoyl-[acyl-carrier protein] reductase I: Q5W13_17355, Q5W13_24140.
  D-Xylose <=> D-Xylulose (R01432, EC 5.3.1.5). Catalysed by xylose isomerase: xylA.
  Cob(I)alamin <=> Cobamide coenzyme. ATP + Cob(I)alamin <=> Triphosphate + Cobamide coenzyme (R01492, EC 2.5.1.17). Catalysed by cob(I)alamin adenosyltransferase: Q5W13_14770.
  Deoxycytidine <=> dCMP. dCMP + H2O <=> Deoxycytidine + Orthophosphate (R01664, EC 3.1.3.5). Catalysed by 5'-nucleotidase: Q5W13_17305; 5'/3'-nucleotidase: surE.
  Pyridoxal <=> Pyridoxamine. Pyridoxamine + H2O + Oxygen <=> Pyridoxal + Ammonia + Hydrogen peroxide (R01710, EC 1.4.3.5). Catalysed by pyridoxamine 5'-phosphate oxidase: pdxH, Q5W13_02580.
  Pyridoxal <=> Pyridoxine. Pyridoxine + Oxygen <=> Pyridoxal + Hydrogen peroxide (R01711, EC 1.4.3.5). Catalysed by pyridoxamine 5'-phosphate oxidase: pdxH, Q5W13_02580.
  (S)-Lactaldehyde <=> (S)-Lactate. (S)-Lactaldehyde + NAD+ + H2O <=> (S)-Lactate + NADH + H+ (R01446, EC 1.2.1.22). Catalysed by lactaldehyde dehydrogenase / glycolaldehyde dehydrogenase: aldA.
  (S)-Lactaldehyde <=> Methylglyoxal. (S)-Lactaldehyde + NADP+ <=> Methylglyoxal + NADPH + H+ (R02260, EC 1.1.1.283). Catalysed by methylglyoxal/glyoxal reductase: Q5W13_08860.
  Arachidonate <=> Phosphatidylcholine. Phosphatidylcholine + H2O <=> 1-Acyl-sn-glycero-3-phosphocholine + Arachidonate (R01317, EC 3.1.1.4). Catalysed by phospholipase A1/A2: Q5W13_00335.
  Nicotinamide-beta-riboside <=> Nicotinamide. Nicotinamide-beta-riboside + Orthophosphate <=> Nicotinamide + alpha-D-Ribose 1-phosphate (R02294, EC 2.4.2.1). Catalysed by purine-nucleoside phosphorylase: Q5W13_05885.
  Nicotinamide-beta-riboside <=> Nicotinamide D-ribonucleotide. Nicotinamide D-ribonucleotide + H2O <=> Nicotinamide-beta-riboside + Orthophosphate (R02323, EC 3.1.3.5). Catalysed by 5'-nucleotidase: Q5W13_17305; 5'/3'-nucleotidase: surE.
  Nicotinamide D-ribonucleotide <=> NAD+. ATP + Nicotinamide D-ribonucleotide <=> Diphosphate + NAD+ (R00137, EC 2.7.7.18). Catalysed by nicotinate-nucleotide adenylyltransferase: nadD.
  L-Rhamnose <=> L-Rhamnulose (R02437, EC 5.3.1.14). Catalysed by L-rhamnose isomerase / sugar isomerase: Q5W13_15855.
  Deoxycytidine <=> Deoxyuridine. Deoxycytidine + H2O <=> Deoxyuridine + Ammonia (R02485, EC 3.5.4.5). Catalysed by cytidine deaminase: cdd.
  Deoxyuridine <=> dUMP. ATP + Deoxyuridine <=> ADP + dUMP (R02099, EC 2.7.1.21). Catalysed by thymidine kinase: Q5W13_07525.
  Deoxyuridine <=> dUMP. dUMP + H2O <=> Deoxyuridine + Orthophosphate (R02102, EC 3.1.3.5). Catalysed by 5'-nucleotidase: Q5W13_17305; 5'/3'-nucleotidase: surE.
  Deoxyuridine <=> Uracil. Deoxyuridine + Orthophosphate <=> Uracil + 2-Deoxy-D-ribose 1-phosphate (R02484, EC 2.4.2.3, 2.4.2.1). Catalysed by uridine phosphorylase: Q5W13_19730; purine-nucleoside phosphorylase: Q5W13_05885.
  (R)-Lactaldehyde <=> Methylglyoxal. (R)-Lactaldehyde + NAD+ <=> Methylglyoxal + NADH + H+ (R02527, EC 1.1.1.79). Catalysed by glyoxylate/hydroxypyruvate reductase: Q5W13_21070.
  (R)-S-Lactoylglutathione <=> Methylglyoxal. (R)-S-Lactoylglutathione <=> Glutathione + Methylglyoxal (R02530, EC 4.4.1.5). Catalysed by lactoylglutathione lyase: Q5W13_07570.
  3-Oxoacyl-[acyl-carrier protein] <=> (3R)-3-Hydroxyacyl-[acyl-carrier protein]. (3R)-3-Hydroxyacyl-[acyl-carrier protein] + NADP+ <=> 3-Oxoacyl-[acyl-carrier protein] + NADPH + H+ (R02767, EC 1.1.1.100). Catalysed by 3-oxoacyl-[acyl-carrier protein] reductase: fabG, Q5W13_18380, Q5W13_24175.
  (3R)-3-Hydroxyacyl-[acyl-carrier protein] <=> trans-2,3-Dehydroacyl-[acyl-carrier protein]. (3R)-3-Hydroxyacyl-[acyl-carrier protein] <=> trans-2,3-Dehydroacyl-[acyl-carrier protein] + H2O (R10208, EC 4.2.1.59). Catalysed by 3-hydroxyacyl-[acyl-carrier protein] dehydratase / trans-2-decenoyl-[acyl-carrier protein] isomerase: Q5W13_24160.
  UDP-N-acetylmuramoyl-L-alanyl-gamma-D-glutamyl-L-lysine <=> UDPMurNAc(oyl-L-Ala-D-gamma-Glu-L-Lys-D-Ala-D-Ala). ATP + UDP-N-acetylmuramoyl-L-alanyl-gamma-D-glutamyl-L-lysine + D-Alanyl-D-alanine <=> ADP + Orthophosphate + UDPMurNAc(oyl-L-Ala-D-gamma-Glu-L-Lys-D-Ala-D-Ala) (R04573, EC 6.3.2.10). Catalysed by UDP-N-acetylmuramoyl-tripeptide--D-alanyl-D-alanine ligase: murF.
  MurAc(oyl-L-Ala-D-gamma-Glu-L-Lys-D-Ala-D-Ala)-diphospho-undecaprenol <=> Undecaprenyl-diphospho-N-acetylmuramoyl-(N-acetylglucosamine)-L-alanyl-gamma-D-glutamyl-L-lysyl-D-alanyl-D-alanine. MurAc(oyl-L-Ala-D-gamma-Glu-L-Lys-D-Ala-D-Ala)-diphospho-undecaprenol + UDP-N-acetyl-alpha-D-glucosamine <=> Undecaprenyl-diphospho-N-acetylmuramoyl-(N-acetylglucosamine)-L-alanyl-gamma-D-glutamyl-L-lysyl-D-alanyl-D-alanine + UDP (R05662, EC 2.4.1.227). Catalysed by UDP-N-acetylglucosamine--N-acetylmuramyl-(pentapeptide) pyrophosphoryl-undecaprenol N-acetylglucosamine transferase: murG.
  XTP <=> Xanthosine 5'-phosphate. XTP + H2O <=> Xanthosine 5'-phosphate + Diphosphate (R02720, EC 3.6.1.66). Catalysed by XTP/dITP diphosphohydrolase: Q5W13_17050.
  Pantetheine <=> Pantetheine 4'-phosphate. ATP + Pantetheine <=> ADP + Pantetheine 4'-phosphate (R02971, EC 2.7.1.33). Catalysed by type III pantothenate kinase: Q5W13_05855.
  3'-AMP <=> Adenosine. 3'-AMP + H2O <=> Adenosine + Orthophosphate (R01562, EC 3.1.3.6). Catalysed by 5'/3'-nucleotidase: surE.
  3'-UMP <=> Uridine. 3'-UMP + H2O <=> Uridine + Orthophosphate (R01877, EC 3.1.3.6). Catalysed by 5'/3'-nucleotidase: surE.
  Carbamate <=> Carbamoyl phosphate. ATP + Carbamate <=> ADP + Carbamoyl phosphate (R01395, EC 6.3.5.5). Catalysed by carbamoyl-phosphate synthase large subunit: Q5W13_05485, carB; carbamoyl-phosphate synthase small subunit: carA.
  D-Allose 6-phosphate <=> D-Allulose 6-phosphate (R09030, EC 5.3.1.6). Catalysed by ribose 5-phosphate isomerase B: Q5W13_08355.
  Linoleate <=> Phosphatidylcholine. Phosphatidylcholine + H2O <=> 1-Acyl-sn-glycero-3-phosphocholine + Linoleate (R07064, EC 3.1.1.4). Catalysed by phospholipase A1/A2: Q5W13_00335.
  Glutaminyl-tRNA <=> L-Glutamine. ATP + L-Glutamine + tRNA(Gln) <=> AMP + Diphosphate + Glutaminyl-tRNA (R03652, EC 6.1.1.18). Catalysed by glutaminyl-tRNA synthetase: Q5W13_08455.
  2-Dehydro-3-deoxy-L-fuconate <=> L-Fuconate. L-Fuconate <=> 2-Dehydro-3-deoxy-L-fuconate + H2O (R03688, EC 4.2.1.68). Catalysed by L-fuconate dehydratase: Q5W13_00845.
  Phylloquinone <=> Phylloquinol. Phylloquinone + NADH + H+ <=> Phylloquinol + NAD+ (R03816, EC 1.6.5.2). Catalysed by NAD(P)H dehydrogenase (quinone): Q5W13_13250; NAD(P)H dehydrogenase (quinone): Q5W13_19580.
  3'-CMP <=> Cytidine. 3'-CMP + H2O <=> Cytidine + Orthophosphate (R02370, EC 3.1.3.6). Catalysed by 5'/3'-nucleotidase: surE.
  Globoside <=> alpha-D-Galactosyl-(1->4)-beta-D-galactosyl-(1->4)-beta-D-glucosyl-(1<->1)-ceramide. alpha-D-Galactosyl-(1->4)-beta-D-galactosyl-(1->4)-beta-D-glucosyl-(1<->1)-ceramide + N-Acetyl-D-galactosamine <=> Globoside + H2O (R04184, EC 3.2.1.52). Catalysed by hexosaminidase: Q5W13_14585.
  alpha-D-Galactosyl-(1->4)-beta-D-galactosyl-(1->4)-beta-D-glucosyl-(1<->1)-ceramide <=> Lactosylceramide. alpha-D-Galactosyl-(1->4)-beta-D-galactosyl-(1->4)-beta-D-glucosyl-(1<->1)-ceramide + H2O <=> D-Galactose + Lactosylceramide (R03618, EC 3.2.1.22). Catalysed by alpha-galactosidase: Q5W13_06710.
  N-Acetyl-D-galactosaminyl-(N-acetylneuraminyl)-D-galactosyl-D-glucosylceramide <=> GM3. N-Acetyl-D-galactosaminyl-(N-acetylneuraminyl)-D-galactosyl-D-glucosylceramide + H2O <=> GM3 + N-Acetyl-D-galactosamine (R04586, EC 3.2.1.52). Catalysed by hexosaminidase: Q5W13_14585.
  Phenylpropanoate <=> cis-3-(Carboxy-ethyl)-3,5-cyclo-hexadiene-1,2-diol. Phenylpropanoate + Oxygen + NADH + H+ <=> cis-3-(Carboxy-ethyl)-3,5-cyclo-hexadiene-1,2-diol + NAD+ (R06782, EC 1.14.12.19). Catalysed by 3-phenylpropionate/trans-cinnamate dioxygenase ferredoxin reductase component: Q5W13_17835.
  L-Selenocystathionine <=> Selenohomocysteine. L-Selenocystathionine + H2O <=> Selenohomocysteine + Ammonia + Pyruvate (R04941, EC 4.4.1.13). Catalysed by cysteine-S-conjugate beta-lyase: Q5W13_07135.
  Selenohomocysteine <=> L-Selenomethionine. Selenohomocysteine + 5-Methyltetrahydropteroyltri-L-glutamate <=> L-Selenomethionine + Tetrahydropteroyltri-L-glutamate (R09365, EC 2.1.1.13). Catalysed by 5-methyltetrahydrofolate--homocysteine methyltransferase: Q5W13_04090.
  L-Selenomethionine <=> Selenomethionyl-tRNA(Met). ATP + L-Selenomethionine + tRNA(Met) <=> AMP + Diphosphate + Selenomethionyl-tRNA(Met) (R04773, EC 6.1.1.10). Catalysed by methionyl-tRNA synthetase: metG (Q5W13_06675).
  D-Urobilinogen <=> Bilirubin beta-diglucuronide. Bilirubin beta-diglucuronide + 2 H2O + 3 Reduced acceptor <=> D-Urobilinogen + 2 D-Glucuronate + 3 Acceptor (R04979, EC 3.2.1.31). Catalysed by beta-glucuronidase: Q5W13_13130.
  GA2 <=> Lactosylceramide. GA2 + H2O <=> Lactosylceramide + N-Acetyl-D-galactosamine (R03492, EC 3.2.1.52). Catalysed by hexosaminidase: Q5W13_14585.
  Guanosine 3'-phosphate <=> Guanosine. Guanosine 3'-phosphate + H2O <=> Guanosine + Orthophosphate (R02148, EC 3.1.3.6). Catalysed by 5'/3'-nucleotidase: surE.
  trans-3-Chloroallyl aldehyde <=> trans-3-Chloro-2-propene-1-ol. trans-3-Chloro-2-propene-1-ol + NAD+ <=> trans-3-Chloroallyl aldehyde + NADH + H+ (R05233, EC 1.1.1.1). Catalysed by S-(hydroxymethyl)glutathione dehydrogenase / alcohol dehydrogenase: Q5W13_17840.
  cis-3-Chloroallyl aldehyde <=> cis-3-Chloro-2-propene-1-ol. cis-3-Chloro-2-propene-1-ol + NAD+ <=> cis-3-Chloroallyl aldehyde + NADH + H+ (R05234, EC 1.1.1.1). Catalysed by S-(hydroxymethyl)glutathione dehydrogenase / alcohol dehydrogenase: Q5W13_17840.
  Chloroacetic acid <=> Glycolate. Chloroacetic acid + H2O <=> Glycolate + Hydrochloric acid (R05287, EC 3.8.1.2). Catalysed by 2-haloacid dehalogenase: Q5W13_20940.
  L-Allothreonine <=> Glycine. L-Allothreonine <=> Glycine + Acetaldehyde (R06171, EC 4.1.2.48). Catalysed by threonine aldolase: Q5W13_18990.
  (R,R)-Tartaric acid <=> 2-Hydroxy-3-oxosuccinate. (R,R)-Tartaric acid + NAD+ <=> 2-Hydroxy-3-oxosuccinate + NADH + H+ (R06180, EC 1.1.1.93). Catalysed by tartrate dehydrogenase/decarboxylase / D-malate dehydrogenase: Q5W13_08125.
  (6Z,9Z,12Z)-Octadecatrienoic acid <=> Linoleate. Linoleate + 2 Reduced ferredoxin + Oxygen + 2 H+ <=> (6Z,9Z,12Z)-Octadecatrienoic acid + 2 Oxidized ferredoxin + 2 H2O (R07063, EC 1.14.19.46). Catalysed by sn-1 linoleoyl-lipid 6-desaturase: Q5W13_03625.
  1-(1-Alkenyl)-sn-glycero-3-phosphoethanolamine <=> O-1-Alk-1-enyl-2-acyl-sn-glycero-3-phosphoethanolamine. O-1-Alk-1-enyl-2-acyl-sn-glycero-3-phosphoethanolamine + H2O <=> 1-(1-Alkenyl)-sn-glycero-3-phosphoethanolamine + Carboxylate (R07379, EC 3.1.1.4). Catalysed by phospholipase A1/A2: Q5W13_00335.
  Linamarin <=> Acetone cyanohydrin. Linamarin + H2O <=> Acetone cyanohydrin + beta-D-Glucose (R10040, EC 3.2.1.21). Catalysed by beta-glucosidase: Q5W13_03820.
  (S)-2-Aminobutanoate <=> 2-Oxobutanoate. (S)-2-Aminobutanoate + 2-Oxoglutarate <=> 2-Oxobutanoate + L-Glutamate (R10991, EC 2.6.1.42). Catalysed by branched-chain amino acid aminotransferase: Q5W13_14075, Q5W13_18560.
  Isomaltose <=> D-Glucose. Isomaltose + H2O <=> alpha-D-Glucose + D-Glucose (R01718, EC 3.2.1.10). Catalysed by oligo-1,6-glucosidase: Q5W13_02365.
  H. pylori KDO2-lipid IVA <=> Stearoyl-KDO2-lipid IVA. Octadecanoyl-[acyl-carrier protein] + H. pylori KDO2-lipid IVA <=> Stearoyl-KDO2-lipid IVA + Acyl-carrier protein (R12193, EC 2.3.1.-). Catalysed by Kdo2-lipid IVA lauroyltransferase/acyltransferase: Q5W13_19640.
  Daidzin <=> Daidzein. Daidzin + H2O <=> Daidzein + beta-D-Glucose (R13051, EC 3.2.1.21). Catalysed by beta-glucosidase: Q5W13_03820.
  beta-L-Fucopyranose <=> L-Fucono-1,5-lactone. beta-L-Fucopyranose + NADP+ <=> L-Fucono-1,5-lactone + NADPH + H+ (R13105, EC 1.1.1.435). Catalysed by L-fucose dehydrogenase: Q5W13_00830.
  2-Aminoethylphosphonate <=> Phosphonoacetaldehyde. 2-Aminoethylphosphonate + Oxygen + H2O <=> Phosphonoacetaldehyde + Ammonia + Hydrogen peroxide (R13389, EC 1.5.3.27). Catalysed by 2-(methylaminoethyl)phosphonate oxidase: Q5W13_07680.
  Acyl-[acyl-carrier protein] + Malonyl-[acyl-carrier protein] <=> 3-Oxoacyl-[acyl-carrier protein] + CO2 + Acyl-carrier protein (R02768, EC 2.3.1.179, 2.3.1.41). Catalysed by 3-oxoacyl-[acyl-carrier-protein] synthase I: Q5W13_10270, Q5W13_10285, Q5W13_10345; 3-oxoacyl-[acyl-carrier-protein] synthase II: fabF, Q5W13_19790, Q5W13_24145.

Other genes on the map
  Q5W13_01360: F0F1 ATP synthase subunit C [K02110]
  Q5W13_01345: hypothetical protein [K02111; EC 7.1.2.2, 7.2.2.1]
  atpA (Q5W13_08820): F0F1 ATP synthase subunit alpha [K02111; EC 7.1.2.2, 7.2.2.1]
  atpD (Q5W13_01385): F0F1 ATP synthase subunit beta [K02112; EC 7.1.2.2, 7.2.2.1]
  atpH (Q5W13_08815): F-type H+-transporting ATPase subunit delta [K02113]
  Q5W13_11785: cytochrome c oxidase subunit II [K02275; EC 7.1.1.9]
  Q5W13_11870: cytochrome c oxidase subunit 3 [K02276; EC 7.1.1.9]
  Q5W13_11875: cytochrome C oxidase subunit IV family protein [K02277; EC 7.1.1.9]
  Q5W13_18375: RbsD/FucU family protein [K02431; EC 5.1.3.29]
  Q5W13_02370: NAD(P)/FAD-dependent oxidoreductase [K03885; EC 1.6.5.9]
  Q5W13_11365: NAD(P)/FAD-dependent oxidoreductase [K03885; EC 1.6.5.9]
  Q5W13_02820: transglycosylase domain-containing protein [K05366; EC 2.4.99.28, 3.4.16.4]
  Q5W13_16400: D-alanyl-D-alanine carboxypeptidase [K07259; EC 3.4.16.4, 3.4.21.-]
  Q5W13_16600: ThuA domain-containing protein [K08738]
  crtI (Q5W13_18300): phytoene desaturase family protein [K10210; EC 1.14.99.44]
  Q5W13_17780: L-rhamnose mutarotase [K29028; EC 5.1.3.29]

Modules complete in this genome
  C10-C20 isoprenoid biosynthesis, bacteria (M00364)
  Guanine ribonucleotide biosynthesis, IMP => GDP,GTP (M00050)
  Pyrimidine ribonucleotide biosynthesis, UMP => UDP/UTP,CDP/CTP (M00052)
  CMP-KDO biosynthesis, ribulose-5P => CMP-KDO (M00063)
  PRPP biosynthesis, ribose-5P => PRPP (M00005)
  Pentose phosphate pathway, oxidative phase, glucose-6P => ribulose-5P (M00006)
  Pentose phosphate pathway, non-oxidative phase, fructose-6P => ribose-5P (M00007)
  Proline biosynthesis, glutamate => proline (M00015)
  Dissimilatory nitrate reduction, nitrate => ammonia (M00530)
  F-type ATPase, prokaryotes and chloroplasts (M00157)
  Phosphate acetyltransferase-acetate kinase pathway, acetyl-CoA => acetate (M00579)
  Pentose phosphate pathway, archaea, fructose-6P => ribose-5P (M00580)
  Fatty acid biosynthesis, elongation (M00083)
  dTDP-L-Rha biosynthesis, Glc-1P => dTDP-L-Rha (M00793)
  Proline degradation, proline => glutamate (M00970)
  GDP-L-Fuc biosynthesis, GDP-Man => GDP-L-Fuc (M01016)
